Path2Models BMID000000141936: Ethylbenzene degradation
Organism: Propionibacterium acnes TypeIA2 P.acn33
1 reaction and 1 gene.
The model assigns no subsystems; reactions are grouped by the KEGG pathway of their KEGG reaction, so a group may be only a fragment of its pathway. Arrows are two-way because the pipeline did not curate directions.

reaction | equation | compartment | EC | gene rule | PMID
R05440 | H(+) + NADH(2-) + ethylbenzene + dioxygen ⇌ cis-1,2-dihydro-3-ethylcatechol + NAD(+) | intracellular | 1.14.12.- | TIA2EST2_07670 | -